Glycerophospholipid metabolism in Clostridium papyrosolvens C7 (part 2 of 2)
Subsystem of AGORA2 Clostridium papyrosolvens C7, a genome-scale metabolic model of Clostridium papyrosolvens C7, version 2.01. It holds 173 reactions and 30 genes.

87. anteisoheptadecanoyl-CDPdiacylglycerolsn-glycerol-3-phosphate 3-phosphatidyltransferase (PGSAAI17), EC 2.7.8.5
   CDP-1,2-dianteisoheptadecanoylglycerol (14-methyl-hexadecanoyl, anteiso-C17) + Glycerol 3-phosphate -> CMP + H+ + Phosphatidylglycerophosphate (14-methyl-hexadecanoyl, anteiso-C17)  (cytosol)
   Genes: L323_RS36840 or L323_RS28165

88. anteisoheptadecanoyl-Phosphatidylglycerophosphate phosphohydrolase (PGPPAI17), EC 3.1.3.27
   H2O + Phosphatidylglycerophosphate (14-methyl-hexadecanoyl, anteiso-C17) -> Phosphatidylglycerol (14-methyl-hexadecanoyl, anteiso-C17) + phosphate  (cytosol)
   Genes: L323_RS36350

89. anteisoheptadecanoyl-CDPdiacylglycerol-serine O-phosphatidyltransferase (PSSAAI17), EC 2.7.8.8
   CDP-1,2-dianteisoheptadecanoylglycerol (14-methyl-hexadecanoyl, anteiso-C17) + L-serine -> CMP + H+ + Phosphatidylserine (14-methyl-hexadecanoyl, anteiso-C17)  (cytosol)
   Genes: L323_RS31295

90. anteisoheptadecanoyl-phosphatidylserine decarboxylase (PSDAI17), EC 4.1.1.65
   H+ + Phosphatidylserine (14-methyl-hexadecanoyl, anteiso-C17) -> CO2 + Phosphatidylethanolamine (14-methyl-hexadecanoyl, anteiso-C17)  (cytosol)

91. anteisoheptadecanoyl-phosphatidic acid phosphatase (PAAI17P), EC 3.1.3.4
   H2O + 1,2-dianteisoheptadecanoyl-sn-glycerol 3-phosphate (14-methyl-hexadecanoyl, anteiso-C17) -> 1,2-Dianteisoheptadecanoyl-sn-glycerol + phosphate  (cytosol)

92. anteisoheptadecanoyl-UDP-glucosyltransferase (monoglucosyl) (AIHDUDPMG)
   1,2-Dianteisoheptadecanoyl-sn-glycerol + UDPglucose <-> H+ + Monoglucosyl-1,2 dianteisoheptadecanoylglycerol + UDP  (cytosol)

93. anteisoheptadecanoyl-UDP-glucosyltransferase (diglucosyl) (AIHDUPDG)
   Monoglucosyl-1,2 dianteisoheptadecanoylglycerol + UDPglucose <-> Diglucosyl-1,2 dianteisoheptadecanoylglycerol + H+ + UDP  (cytosol)

94. anteisoheptadecanoyl-Diacylglycerol kinase (IAHDGK), EC 2.7.1.107
   1,2-Dianteisoheptadecanoyl-sn-glycerol + ATP -> ADP + H+ + 1,2-dianteisoheptadecanoyl-sn-glycerol 3-phosphate (14-methyl-hexadecanoyl, anteiso-C17)  (cytosol)
   Genes: L323_RS28680

95. isotetradecanoyl-glycerol-3-phosphate O-acyltransferase (G3PATI14), EC 2.3.1.15
   Glycerol 3-phosphate + H+ + fa1coa,Iso-C14:0 CoA Isotetradecanoyl-CoA -> 1-isotetradecanoyl-sn-glycerol 3-phosphate (12-methyl-tridecanoyl, iso-C14) + CoA  (cytosol)
   Genes: L323_RS28175 and L323_RS22550

96. isotetradecanoyl-1-acylglycerol-3-phosphate O-acyltransferase (ACOAAGPATI14), EC 2.3.1.51
   1-isotetradecanoyl-sn-glycerol 3-phosphate (12-methyl-tridecanoyl, iso-C14) + fa1coa,Iso-C14:0 CoA Isotetradecanoyl-CoA -> CoA + H+ + 1,2-diisotetradecanoyl-sn-glycerol 3-phosphate (12-methyl-tridecanoyl, iso-C14)  (cytosol)
   Genes: L323_RS37765

97. isotetradecanoyl-phosphatidate cytidylyltransferase (DASYNI14), EC 2.7.7.41
   CTP + H+ + 1,2-diisotetradecanoyl-sn-glycerol 3-phosphate (12-methyl-tridecanoyl, iso-C14) -> CDP-1,2-diisotetradecanoylglycerol (12-methyl-tridecanoyl, iso-C14) + Diphosphate  (cytosol)
   Genes: L323_RS34680

98. isotetradecanoyl-CDPdiacylglycerolsn-glycerol-3-phosphate 3-phosphatidyltransferase (PGSAI14), EC 2.7.8.5
   CDP-1,2-diisotetradecanoylglycerol (12-methyl-tridecanoyl, iso-C14) + Glycerol 3-phosphate -> CMP + H+ + Phosphatidylglycerophosphate (12-methyltridecanoyl, iso-C14)  (cytosol)
   Genes: L323_RS36840 or L323_RS28165

99. isotetradecanoyl-Phosphatidylglycerophosphate phosphohydrolase (PGPPI14), EC 3.1.3.27
   H2O + Phosphatidylglycerophosphate (12-methyltridecanoyl, iso-C14) -> Phosphatidylglycerol (12-methyltridecanoyl, iso-C14) + phosphate  (cytosol)
   Genes: L323_RS36350

100. isotetradecanoyl-CDPdiacylglycerol-serine O-phosphatidyltransferase (PSSAI14), EC 2.7.8.8
   CDP-1,2-diisotetradecanoylglycerol (12-methyl-tridecanoyl, iso-C14) + L-serine -> CMP + H+ + Phosphatidylserine (12-methyl-tridecanoyl, iso-C14)  (cytosol)
   Genes: L323_RS31295

101. isopentadecanoyl-glycerol-3-phosphate O-acyltransferase (G3PATI15), EC 2.3.1.15
   Glycerol 3-phosphate + H+ + fa3coa,Iso-C15:0 CoA Isopentadecanoyl-CoA -> 1-isopentadecanoyl-sn-glycerol 3-phosphate (13-methyl-tetradecanoyl, iso-C15) + CoA  (cytosol)
   Genes: L323_RS28175 and L323_RS22550

102. isopentadecanoyl-1-acylglycerol-3-phosphate O-acyltransferase (ACOAAGPATI15), EC 2.3.1.51
   1-isopentadecanoyl-sn-glycerol 3-phosphate (13-methyl-tetradecanoyl, iso-C15) + fa3coa,Iso-C15:0 CoA Isopentadecanoyl-CoA -> CoA + H+ + 1,2-diisopentadecanoyl-sn-glycerol 3-phosphate (13-methyl-tetradecanoyl, iso-C15)  (cytosol)
   Genes: L323_RS37765

103. isopentadecanoyl-phosphatidate cytidylyltransferase (DASYNI15), EC 2.7.7.41
   CTP + H+ + 1,2-diisopentadecanoyl-sn-glycerol 3-phosphate (13-methyl-tetradecanoyl, iso-C15) -> CDP-1,2-diisopentadecanoylglycerol (13-methyl-tetradecanoyl, iso-C15) + Diphosphate  (cytosol)
   Genes: L323_RS34680

104. isopentadecanoyl-CDPdiacylglycerolsn-glycerol-3-phosphate 3-phosphatidyltransferase (PGSAI15), EC 2.7.8.5
   CDP-1,2-diisopentadecanoylglycerol (13-methyl-tetradecanoyl, iso-C15) + Glycerol 3-phosphate -> CMP + H+ + Phosphatidylglycerophosphate (13-methyltetradecanoyl, iso-C15)  (cytosol)
   Genes: L323_RS28165 or L323_RS36840

105. isopentadecanoyl-Phosphatidylglycerophosphate phosphohydrolase (PGPPI15), EC 3.1.3.27
   H2O + Phosphatidylglycerophosphate (13-methyltetradecanoyl, iso-C15) -> Phosphatidylglycerol (13-methyltetradecanoyl, iso-C15) + phosphate  (cytosol)
   Genes: L323_RS36350

106. isopentadecanoyl-CDPdiacylglycerol-serine O-phosphatidyltransferase (PSSAI15), EC 2.7.8.8
   CDP-1,2-diisopentadecanoylglycerol (13-methyl-tetradecanoyl, iso-C15) + L-serine -> CMP + H+ + Phosphatidylserine (13-methyl-tetradecanoyl, iso-C15)  (cytosol)
   Genes: L323_RS31295

107. isohexadecanoyl-glycerol-3-phosphate O-acyltransferase (G3PATI16), EC 2.3.1.15
   Glycerol 3-phosphate + H+ + fa6coa,Iso-C16:0 CoA Isohexadecanoyl-CoA -> 1-isohexadecanoyl-sn-glycerol 3-phosphate (14-methyl-pentadecanoyl, iso-C16) + CoA  (cytosol)
   Genes: L323_RS28175 and L323_RS22550

108. isohexadecanoyl-1-acylglycerol-3-phosphate O-acyltransferase (ACOAAGPATI16), EC 2.3.1.51
   1-isohexadecanoyl-sn-glycerol 3-phosphate (14-methyl-pentadecanoyl, iso-C16) + fa6coa,Iso-C16:0 CoA Isohexadecanoyl-CoA -> CoA + H+ + 1,2-diisohexadecanoyl-sn-glycerol 3-phosphate (14-methyl-pentadecanoyl, iso-C16)  (cytosol)
   Genes: L323_RS37765

109. isohexadecanoyl-phosphatidate cytidylyltransferase (DASYNI16), EC 2.7.7.41
   CTP + H+ + 1,2-diisohexadecanoyl-sn-glycerol 3-phosphate (14-methyl-pentadecanoyl, iso-C16) -> CDP-1,2-diisohexadecanoylglycerol (14-methyl-pentadecanoyl, iso-C16) + Diphosphate  (cytosol)
   Genes: L323_RS34680

110. isohexadecanoyl-CDPdiacylglycerolsn-glycerol-3-phosphate 3-phosphatidyltransferase (PGSAI16), EC 2.7.8.5
   CDP-1,2-diisohexadecanoylglycerol (14-methyl-pentadecanoyl, iso-C16) + Glycerol 3-phosphate -> CMP + H+ + Phosphatidylglycerophosphate (14-methylpentadecanoyl, iso-C16)  (cytosol)
   Genes: L323_RS36840 or L323_RS28165

111. isohexadecanoyl-Phosphatidylglycerophosphate phosphohydrolase (PGPPI16), EC 3.1.3.27
   H2O + Phosphatidylglycerophosphate (14-methylpentadecanoyl, iso-C16) -> Phosphatidylglycerol (14-methylpentadecanoyl, iso-C16) + phosphate  (cytosol)
   Genes: L323_RS36350

112. isohexadecanoyl-CDPdiacylglycerol-serine O-phosphatidyltransferase (PSSAI16), EC 2.7.8.8
   CDP-1,2-diisohexadecanoylglycerol (14-methyl-pentadecanoyl, iso-C16) + L-serine -> CMP + H+ + Phosphatidylserine (14-methyl-pentadecanoyl, iso-C16)  (cytosol)
   Genes: L323_RS31295

113. isoheptadecanoyl-glycerol-3-phosphate O-acyltransferase (G3PATI17), EC 2.3.1.15
   Glycerol 3-phosphate + fa11coa, Iso-C17:0 CoA Isoheptadecanoyl-CoA -> 1-isoheptadecanoyl-sn-glycerol 3-phosphate (15-methyl-hexadecanoyl, iso-C17) + CoA  (cytosol)
   Genes: L323_RS22550 and L323_RS28175

114. isoheptadecanoyl-1-acylglycerol-3-phosphate O-acyltransferase (ACOAAGPATI17), EC 2.3.1.51
   1-isoheptadecanoyl-sn-glycerol 3-phosphate (15-methyl-hexadecanoyl, iso-C17) + fa11coa, Iso-C17:0 CoA Isoheptadecanoyl-CoA -> CoA + 1,2-diisoheptadecanoyl-sn-glycerol 3-phosphate (15-methyl-hexadecanoyl, iso-C17)  (cytosol)
   Genes: L323_RS37765

115. isoheptadecanoyl-phosphatidate cytidylyltransferase (DASYNI17), EC 2.7.7.41
   CTP + H+ + 1,2-diisoheptadecanoyl-sn-glycerol 3-phosphate (15-methyl-hexadecanoyl, iso-C17) -> CDP-1,2-diisoheptadecanoylglycerol (15-methyl-hexadecanoyl, iso-C17) + Diphosphate  (cytosol)
   Genes: L323_RS34680

116. isoheptadecanoyl-CDPdiacylglycerolsn-glycerol-3-phosphate 3-phosphatidyltransferase (PGSAI17), EC 2.7.8.5
   CDP-1,2-diisoheptadecanoylglycerol (15-methyl-hexadecanoyl, iso-C17) + Glycerol 3-phosphate -> CMP + H+ + Phosphatidylglycerophosphate (15-methyl-hexadecanoyl, iso-C17)  (cytosol)
   Genes: L323_RS36840 or L323_RS28165

117. isoheptadecanoyl-Phosphatidylglycerophosphate phosphohydrolase (PGPPI17), EC 3.1.3.27
   H2O + Phosphatidylglycerophosphate (15-methyl-hexadecanoyl, iso-C17) -> Phosphatidylglycerol (15-methyl-hexadecanoyl, iso-C17) + phosphate  (cytosol)
   Genes: L323_RS36350

118. isoheptadecanoyl-CDPdiacylglycerol-serine O-phosphatidyltransferase (PSSAI17), EC 2.7.8.8
   CDP-1,2-diisoheptadecanoylglycerol (15-methyl-hexadecanoyl, iso-C17) + L-serine -> CMP + H+ + Phosphatidylserine (15-methyl-hexadecanoyl, iso-C17)  (cytosol)
   Genes: L323_RS31295

119. isoheptadecanoyl-phosphatidylserine decarboxylase (PSDI17), EC 4.1.1.65
   H+ + Phosphatidylserine (15-methyl-hexadecanoyl, iso-C17) -> CO2 + Phosphatidylethanolamine (15-methyl-hexadecanoyl, iso-C17)  (cytosol)

120. isoheptadecanoyl-phosphatidic acid phosphatase (PAI17P), EC 3.1.3.4
   H2O + 1,2-diisoheptadecanoyl-sn-glycerol 3-phosphate (15-methyl-hexadecanoyl, iso-C17) -> 1,2-Diisoheptadecanoyl-sn-glycerol + phosphate  (cytosol)

121. isoheptadecanoyl-Diacylglycerol kinase (IHDGK), EC 2.7.1.107
   1,2-Diisoheptadecanoyl-sn-glycerol + ATP -> ADP + H+ + 1,2-diisoheptadecanoyl-sn-glycerol 3-phosphate (15-methyl-hexadecanoyl, iso-C17)  (cytosol)
   Genes: L323_RS28680

122. glycerol-3-phosphate cytidylyltransferase (G3PCT), EC 2.7.7.39
   CTP + Glycerol 3-phosphate + H+ -> CDPglycerol + Diphosphate  (cytosol)

123. glycerol-3-phosphate dehydrogenase (NADP) (G3PD2), EC 1.1.1.94
   Glycerol 3-phosphate + NADP+ -> Dihydroxyacetone phosphate + H+ + NADPH  (cytosol)
   Genes: L323_RS22545

124. Phosphatidylserine syntase (n-C14:0) (PSSA140), EC 2.7.8.8
   CDP-1,2-ditetradecanoylglycerol + L-serine -> CMP + H+ + phosphatidylserine (ditetradecanoyl, n-C14:0)  (cytosol)
   Genes: L323_RS31295

125. diacylglycerol kinase (n-C12:0) (DAGK120), EC 2.7.1.107
   1,2-Diacyl-sn-glycerol (didodecanoyl, n-C12:0) + ATP -> ADP + H+ + 1,2-didodecanoyl-sn-glycerol 3-phosphate  (cytosol)
   Genes: L323_RS28680

126. diacylglycerol kinase (n-C14:0) (DAGK140), EC 2.7.1.107
   1,2-Diacyl-sn-glycerol (ditetradecanoyl, n-C14:0) + ATP -> ADP + H+ + 1,2-ditetradecanoyl-sn-glycerol 3-phosphate  (cytosol)
   Genes: L323_RS28680

127. diacylglycerol kinase (n-C14:1) (DAGK141), EC 2.7.1.107
   1,2-Diacyl-sn-glycerol (ditetradec-7-enoyl, n-C14:1) + ATP -> ADP + H+ + 1,2-ditetradec-7-enoyl-sn-glycerol 3-phosphate  (cytosol)
   Genes: L323_RS28680

128. diacylglycerol kinase (n-C16:0) (DAGK160), EC 2.7.1.107
   1,2-Diacyl-sn-glycerol (dihexadecanoyl, n-C16:0) + ATP -> ADP + H+ + 1,2-dihexadecanoyl-sn-glycerol 3-phosphate  (cytosol)
   Genes: L323_RS28680

129. diacylglycerol kinase (n-C16:1) (DAGK161), EC 2.7.1.107
   1,2-Diacyl-sn-glycerol (dihexadec-9-enoyl, n-C16:1) + ATP -> ADP + H+ + 1,2-dihexadec-9-enoyl-sn-glycerol 3-phosphate  (cytosol)
   Genes: L323_RS28680

130. diacylglycerol kinase (n-C18:0) (DAGK180), EC 2.7.1.107
   1,2-Diacyl-sn-glycerol (dioctadecanoyl, n-C18:0) + ATP -> ADP + H+ + 1,2-dioctadecanoyl-sn-glycerol 3-phosphate  (cytosol)
   Genes: L323_RS28680

131. diacylglycerol kinase (n-C18:1) (DAGK181), EC 2.7.1.107
   1,2-Diacyl-sn-glycerol (dioctadec-11-enoyl, n-C18:1) + ATP -> ADP + H+ + 1,2-dioctadec-11-enoyl-sn-glycerol 3-phosphate  (cytosol)
   Genes: L323_RS28680

132. Glycerophosphodiester Phosphodiesterase (Glycerophosphocholine) (GPDDA1), EC 3.1.4.2, 3.1.4.46
   sn-Glycero-3-phosphocholine + H2O -> Choline + Glycerol 3-phosphate + H+  (cytosol)
   Genes: L323_RS33415

133. anteisopentadecanoyl-Diacylglycerol kinase (IAPDGK), EC 2.7.1.107
   1,2-Dianteisopentadecanoyl-sn-glycerol + ATP -> ADP + H+ + 1,2-dianteisopentadecanoyl-sn-glycerol 3-phosphate (12-methyl-tetradecanoyl, anteiso-C15)  (cytosol)
   Genes: L323_RS28680

134. isohexadecanoyl-Diacylglycerol kinase (IHXDGK), EC 2.7.1.107
   1,2-Diisohexadecanoyl-sn-glycerol + ATP -> ADP + H+ + 1,2-diisohexadecanoyl-sn-glycerol 3-phosphate (14-methyl-pentadecanoyl, iso-C16)  (cytosol)
   Genes: L323_RS28680

135. isopentadecanoyl-Diacylglycerol kinase (IPDGK), EC 2.7.1.107
   1,2-Diisopentadecanoyl-sn-glycerol + ATP -> ADP + H+ + 1,2-diisopentadecanoyl-sn-glycerol 3-phosphate (13-methyl-tetradecanoyl, iso-C15)  (cytosol)
   Genes: L323_RS28680

136. isotetradecanoyl-Diacylglycerol kinase (ITDGK), EC 2.7.1.107
   1,2-Diisotetradecanoyl-sn-glycerol + ATP -> ADP + H+ + 1,2-diisotetradecanoyl-sn-glycerol 3-phosphate (12-methyl-tridecanoyl, iso-C14)  (cytosol)
   Genes: L323_RS28680

137. Lysophospholipase L1 (2-acylglycerophosphoethanolamine, n-C12:0) (LPLIPAL1E120), EC 3.1.1.5
   1-Acyl-sn-glycero-3-phosphoethanolamine (n-C12:0) + H2O -> laurate + sn-Glycero-3-phosphoethanolamine + H+  (cytosol)
   Genes: L323_RS24905

138. Glycerophosphodiester phosphodiesterase (Glycerophosphoethanolamine) (GPDDA2), EC 3.1.4.46
   sn-Glycero-3-phosphoethanolamine + H2O -> Ethanolamine + Glycerol 3-phosphate + H+  (cytosol)
   Genes: L323_RS33415

139. Lysophospholipase L1 (2-acylglycerophosphoethanolamine, n-C14:0) (LPLIPAL1E140), EC 3.1.1.5
   1-Acyl-sn-glycero-3-phosphoethanolamine (n-C14:0) + H2O -> sn-Glycero-3-phosphoethanolamine + H+ + tetradecanoate (n-C14:0)  (cytosol)
   Genes: L323_RS24905

140. Lysophospholipase L1 (2-acylglycerophosphoethanolamine, n-C14:1) (LPLIPAL1E141), EC 3.1.1.5
   1-Acyl-sn-glycero-3-phosphoethanolamine (n-C14:1) + H2O -> sn-Glycero-3-phosphoethanolamine + H+ + tetradecenoate (n-C14:1)  (cytosol)
   Genes: L323_RS24905

141. Lysophospholipase L1 (2-acylglycerophosphoethanolamine, n-C16:0) (LPLIPAL1E160), EC 3.1.1.5
   1-Acyl-sn-glycero-3-phosphoethanolamine (n-C16:0) + H2O -> sn-Glycero-3-phosphoethanolamine + H+ + Hexadecanoate (n-C16:0)  (cytosol)
   Genes: L323_RS24905

142. Lysophospholipase L1 (2-acylglycerophosphoethanolamine, n-C16:1) (LPLIPAL1E161), EC 3.1.1.5
   1-Acyl-sn-glycero-3-phosphoethanolamine (n-C16:1) + H2O -> sn-Glycero-3-phosphoethanolamine + H+ + Hexadecenoate (n-C16:1)  (cytosol)
   Genes: L323_RS24905

143. Lysophospholipase L1 (2-acylglycerophosphoethanolamine, n-C18:0) (LPLIPAL1E180), EC 3.1.1.5
   1-Acyl-sn-glycero-3-phosphoethanolamine (n-C18:0) + H2O -> sn-Glycero-3-phosphoethanolamine + H+ + octadecanoate (n-C18:0)  (cytosol)
   Genes: L323_RS24905

144. Lysophospholipase L1 (2-acylglycerophosphoethanolamine, n-C18:1) (LPLIPAL1E181), EC 3.1.1.5
   1-Acyl-sn-glycero-3-phosphoethanolamine (n-C18:1) + H2O -> sn-Glycero-3-phosphoethanolamine + H+ + octadecenoate (n-C18:1)  (cytosol)
   Genes: L323_RS24905

145. Lysophospholipase L1 (2-acylglycerophosphoglycerol, n-C12:0) (LPLIPAL1G120), EC 3.1.1.5
   1-Acyl-sn-glycero-3-phosphoglycerol (n-C12:0) + H2O -> laurate + Glycerophosphoglycerol + H+  (cytosol)
   Genes: L323_RS24905

146. Glycerophosphodiester phosphodiesterase (Glycerophosphoglycerol) (GPDDA4), EC 3.1.4.46
   Glycerophosphoglycerol + H2O -> Glycerol 3-phosphate + Glycerol + H+  (cytosol)
   Genes: L323_RS33415

147. Lysophospholipase L1 (2-acylglycerophosphoglycerol, n-C14:0) (LPLIPAL1G140), EC 3.1.1.5
   1-Acyl-sn-glycero-3-phosphoglycerol (n-C14:0) + H2O -> Glycerophosphoglycerol + H+ + tetradecanoate (n-C14:0)  (cytosol)
   Genes: L323_RS24905

148. Lysophospholipase L1 (2-acylglycerophosphoglycerol, n-C14:1) (LPLIPAL1G141), EC 3.1.1.5
   1-Acyl-sn-glycero-3-phosphoglycerol (n-C14:1) + H2O -> Glycerophosphoglycerol + H+ + tetradecenoate (n-C14:1)  (cytosol)
   Genes: L323_RS24905

149. Lysophospholipase L1 (2-acylglycerophosphoglycerol, n-C16:0) (LPLIPAL1G160), EC 3.1.1.5
   1-Acyl-sn-glycero-3-phosphoglycerol (n-C16:0) + H2O -> Glycerophosphoglycerol + H+ + Hexadecanoate (n-C16:0)  (cytosol)
   Genes: L323_RS24905

150. Lysophospholipase L1 (2-acylglycerophosphoglycerol, n-C16:1) (LPLIPAL1G161), EC 3.1.1.5
   1-Acyl-sn-glycero-3-phosphoglycerol (n-C16:1) + H2O -> Glycerophosphoglycerol + H+ + Hexadecenoate (n-C16:1)  (cytosol)
   Genes: L323_RS24905

151. Lysophospholipase L1 (2-acylglycerophosphoglycerol, n-C18:0) (LPLIPAL1G180), EC 3.1.1.5
   1-Acyl-sn-glycero-3-phosphoglycerol (n-C18:0) + H2O -> Glycerophosphoglycerol + H+ + octadecanoate (n-C18:0)  (cytosol)
   Genes: L323_RS24905

152. Lysophospholipase L1 (2-acylglycerophosphoglycerol, n-C18:1) (LPLIPAL1G181), EC 3.1.1.5
   1-Acyl-sn-glycero-3-phosphoglycerol (n-C18:1) + H2O -> Glycerophosphoglycerol + H+ + octadecenoate (n-C18:1)  (cytosol)
   Genes: L323_RS24905

153. Lysophospholipase L2 (2-acylglycerophosphotidate, n-C12:0) (LPLIPAL2A120), EC 3.1.1.5
   2-dodecanoyl-sn-glycerol 3-phosphate + H2O -> laurate + Glycerol 3-phosphate + 2 H+  (cytosol)
   Genes: L323_RS24905

154. Lysophospholipase L2 (2-acylglycerophosphotidate, n-C14:0) (LPLIPAL2A140), EC 3.1.1.5
   2-tetradecanoyl-sn-glycerol 3-phosphate + H2O -> Glycerol 3-phosphate + 2 H+ + tetradecanoate (n-C14:0)  (cytosol)
   Genes: L323_RS24905

155. Lysophospholipase L2 (2-acylglycerophosphotidate, n-C14:1) (LPLIPAL2A141), EC 3.1.1.5
   2-tetradec-7-enoyl-sn-glycerol 3-phosphate + H2O -> Glycerol 3-phosphate + 2 H+ + tetradecenoate (n-C14:1)  (cytosol)
   Genes: L323_RS24905

156. Lysophospholipase L2 (2-acylglycerophosphotidate, n-C16:0) (LPLIPAL2A160), EC 3.1.1.5
   2-hexadecanoyl-sn-glycerol 3-phosphate + H2O -> Glycerol 3-phosphate + 2 H+ + Hexadecanoate (n-C16:0)  (cytosol)
   Genes: L323_RS24905

157. Lysophospholipase L2 (2-acylglycerophosphotidate, n-C16:1) (LPLIPAL2A161), EC 3.1.1.5
   2-hexadec-9-enoyl-sn-glycerol 3-phosphate + H2O -> Glycerol 3-phosphate + 2 H+ + Hexadecenoate (n-C16:1)  (cytosol)
   Genes: L323_RS24905

158. Lysophospholipase L2 (2-acylglycerophosphotidate, n-C18:0) (LPLIPAL2A180), EC 3.1.1.5
   2-octadecanoyl-sn-glycerol 3-phosphate + H2O -> Glycerol 3-phosphate + 2 H+ + octadecanoate (n-C18:0)  (cytosol)
   Genes: L323_RS24905

159. Lysophospholipase L2 (2-acylglycerophosphotidate, n-C18:1) (LPLIPAL2A181), EC 3.1.1.5
   2-octadec-11-enoyl-sn-glycerol 3-phosphate + H2O -> Glycerol 3-phosphate + 2 H+ + octadecenoate (n-C18:1)  (cytosol)
   Genes: L323_RS24905

160. Lysophospholipase L2 (2-acylglycerophosphoethanolamine, n-C12:0) (LPLIPAL2E120), EC 3.1.1.5
   2-Acyl-sn-glycero-3-phosphoethanolamine (n-C12:0) + H2O -> laurate + sn-Glycero-3-phosphoethanolamine + H+  (cytosol)
   Genes: L323_RS24905

161. Lysophospholipase L2 (2-acylglycerophosphoethanolamine, n-C14:0) (LPLIPAL2E140), EC 3.1.1.5
   2-Acyl-sn-glycero-3-phosphoethanolamine (n-C14:0) + H2O -> sn-Glycero-3-phosphoethanolamine + H+ + tetradecanoate (n-C14:0)  (cytosol)
   Genes: L323_RS24905

162. Lysophospholipase L2 (2-acylglycerophosphoethanolamine, n-C14:1) (LPLIPAL2E141), EC 3.1.1.5
   2-Acyl-sn-glycero-3-phosphoethanolamine (n-C14:1) + H2O -> sn-Glycero-3-phosphoethanolamine + H+ + tetradecenoate (n-C14:1)  (cytosol)
   Genes: L323_RS24905

163. Lysophospholipase L2 (2-acylglycerophosphoethanolamine, n-C16:0) (LPLIPAL2E160), EC 3.1.1.5
   2-Acyl-sn-glycero-3-phosphoethanolamine (n-C16:0) + H2O -> sn-Glycero-3-phosphoethanolamine + H+ + Hexadecanoate (n-C16:0)  (cytosol)
   Genes: L323_RS24905

164. Lysophospholipase L2 (2-acylglycerophosphoethanolamine, n-C16:1) (LPLIPAL2E161), EC 3.1.1.5
   2-Acyl-sn-glycero-3-phosphoethanolamine (n-C16:1) + H2O -> sn-Glycero-3-phosphoethanolamine + H+ + Hexadecenoate (n-C16:1)  (cytosol)
   Genes: L323_RS24905

165. Lysophospholipase L2 (2-acylglycerophosphoethanolamine, n-C18:0) (LPLIPAL2E180), EC 3.1.1.5
   2-Acyl-sn-glycero-3-phosphoethanolamine (n-C18:0) + H2O -> sn-Glycero-3-phosphoethanolamine + H+ + octadecanoate (n-C18:0)  (cytosol)
   Genes: L323_RS24905

166. Lysophospholipase L2 (2-acylglycerophosphoethanolamine, n-C18:1) (LPLIPAL2E181), EC 3.1.1.5
   2-Acyl-sn-glycero-3-phosphoethanolamine (n-C18:1) + H2O -> sn-Glycero-3-phosphoethanolamine + H+ + octadecenoate (n-C18:1)  (cytosol)
   Genes: L323_RS24905

167. Lysophospholipase L2 (2-acylglycerophosphoglycerol, n-C12:0) (LPLIPAL2G120), EC 3.1.1.5
   2-Acyl-sn-glycero-3-phosphoglycerol (n-C12:0) + H2O -> laurate + Glycerophosphoglycerol + H+  (cytosol)
   Genes: L323_RS24905

168. Lysophospholipase L2 (2-acylglycerophosphoglycerol, n-C14:0) (LPLIPAL2G140), EC 3.1.1.5
   2-Acyl-sn-glycero-3-phosphoglycerol (n-C14:0) + H2O -> Glycerophosphoglycerol + H+ + tetradecanoate (n-C14:0)  (cytosol)
   Genes: L323_RS24905

169. Lysophospholipase L2 (2-acylglycerophosphoglycerol, n-C14:1) (LPLIPAL2G141), EC 3.1.1.5
   2-Acyl-sn-glycero-3-phosphoglycerol (n-C14:1) + H2O -> Glycerophosphoglycerol + H+ + tetradecenoate (n-C14:1)  (cytosol)
   Genes: L323_RS24905

170. Lysophospholipase L2 (2-acylglycerophosphoglycerol, n-C16:0) (LPLIPAL2G160), EC 3.1.1.5
   2-Acyl-sn-glycero-3-phosphoglycerol (n-C16:0) + H2O -> Glycerophosphoglycerol + H+ + Hexadecanoate (n-C16:0)  (cytosol)
   Genes: L323_RS24905

171. Lysophospholipase L2 (2-acylglycerophosphoglycerol, n-C16:1) (LPLIPAL2G161), EC 3.1.1.5
   2-Acyl-sn-glycero-3-phosphoglycerol (n-C16:1) + H2O -> Glycerophosphoglycerol + H+ + Hexadecenoate (n-C16:1)  (cytosol)
   Genes: L323_RS24905

172. Lysophospholipase L2 (2-acylglycerophosphoglycerol, n-C18:0) (LPLIPAL2G180), EC 3.1.1.5
   2-Acyl-sn-glycero-3-phosphoglycerol (n-C18:0) + H2O -> Glycerophosphoglycerol + H+ + octadecanoate (n-C18:0)  (cytosol)
   Genes: L323_RS24905

173. Lysophospholipase L2 (2-acylglycerophosphoglycerol, n-C18:1) (LPLIPAL2G181), EC 3.1.1.5
   2-Acyl-sn-glycero-3-phosphoglycerol (n-C18:1) + H2O -> Glycerophosphoglycerol + H+ + octadecenoate (n-C18:1)  (cytosol)
   Genes: L323_RS24905